Cardiolipin Biosynthesis CL(16:0/16:0/18:0/18:0) (SMP0080879, PW081895)

Organism: Arabidopsis thaliana
Category: Metabolite Pathway / Metabolic

Summary:
Cardiolipin (CL) is an important component of the inner mitochondrial membrane, and it is essential for the optimal function of numerous enzymes that are involved in mitochondrial energy metabolism (Wikipedia). Cardiolipin biosynthesis occurs mainly in the mitochondria. All membrane-localized enzymes are coloured dark green in the image. First, dihydroxyacetone phosphate (or glycerone phosphate) from glycolysis is used by the chloroplastic enzyme glycerol-3-phosphate dehydrogenase [NAD(+)] to synthesize sn-glycerol 3-phosphate. Second, the mitochondrial enzyme glycerol-3-phosphate acyltransferase esterifies an acyl-group to the sn-1 position of sn-glycerol 3-phosphate to form 1-acyl-sn-glycerol 3-phosphate (lysophosphatidic acid or LPA). Third, the enzyme 1-acyl-sn-glycerol-3-phosphate acyltransferase converts LPA into phosphatidic acid (PA or 1,2-diacyl-sn-glycerol 3-phosphate) by esterifying an acyl-group to the sn-2 position of the glycerol backbone. PA is then transferred to the inner mitochondrial membrane to continue cardiolipin synthesis. Fourth, magnesium-dependent phosphatidate cytidylyltransferase catalyzes the conversion of PA into CDP-diacylglycerol. Fifth, CDP-diacylglycerol--glycerol-3-phosphate 3-phosphatidyltransferase synthesizes phosphatidylglycerophosphate (PGP). Sixth, phosphatidylglycerophosphatase and protein-tyrosine phosphatase dephosphorylates PGP to form phosphatidylglycerol (PG). Last, cardiolipin synthase catalyzes the synthesis of cardiolipin by transferring a phosphatidyl group from a second CDP-diacylglycerol to PG. It requires a divalent metal cation cofactor.

Reactions and transport:
1. NADH + Dihydroxyacetone phosphate + Hydrogen Ion => NAD + Glycerol 3-phosphate; catalysed by Glycerol-3-phosphate dehydrogenase [NAD(+)], chloroplastic (DHAPRD)
2. Palmityl-CoA + Glycerol 3-phosphate => Coenzyme A + LPA(16:0/0:0); catalysed by glycerol-3-phosphate acyltransferase 1 (GPAT1)
3. Palmityl-CoA + LPA(16:0/0:0) => Coenzyme A + PA(16:0/16:0); catalysed by 1-acyl-sn-glycerol-3-phosphate acyltransferase 3 (LPAT3)
4. Transport: PA(16:0/16:0) [Mitochondrial Outer Membrane] => PA(16:0/16:0) [Mitochondrial Inner Membrane]
5. Cytidine triphosphate + PA(16:0/16:0) => Pyrophosphate + CDP-DG(16:0/16:0); catalysed by Phosphatidate cytidylyltransferase 1 (CDS1); EC 2.7.7.41
6. Glycerol 3-phosphate + CDP-DG(16:0/16:0) => Cytidine monophosphate + PGP(16:0/16:0); catalysed by CDP-diacylglycerol--glycerol-3-phosphate 3-phosphatidyltransferase 1, chloroplastic (PGP1); EC 2.7.8.5
7. Water + PGP(16:0/16:0) => PG(16:0/16:0) + Phosphate; catalysed by Putative dual specificity protein phosphatase DSP8 (AT2G35680)
8. PG(16:0/16:0) + CDP-DG(18:0/18:0) => Cytidine monophosphate + CL(16:0/16:0/18:0/18:0); catalysed by Cardiolipin synthase (CMP-forming), mitochondrial (CLS)

Linked pathways:
Glycolysis via Dihydroxyacetone phosphate

Proteins:
Cardiolipin synthase (CMP-forming), mitochondrial (CLS, Q93YW7); Phosphatidate cytidylyltransferase 1 (CDS1, O04928); 1-acyl-sn-glycerol-3-phosphate acyltransferase 3 (LPAT3, Q9SYC8); Putative dual specificity protein phosphatase DSP8 (AT2G35680, Q9ZQP1); glycerol-3-phosphate acyltransferase 1 (GPAT1, Q9SHJ5); CDP-diacylglycerol--glycerol-3-phosphate 3-phosphatidyltransferase 1, chloroplastic (PGP1, O80952); Glycerol-3-phosphate dehydrogenase [NAD(+)] 1, chloroplastic (DHAPRD, Q9SCX9)

Metabolites:
CDP-DG(16:0/16:0); CDP-DG(18:0/18:0); CL(16:0/16:0/18:0/18:0); Coenzyme A; Cytidine monophosphate; Cytidine triphosphate; Dihydroxyacetone phosphate; Glycerol 3-phosphate; Hydrogen Ion; LPA(16:0/0:0); NAD; NADH; PA(16:0/16:0); PG(16:0/16:0); PGP(16:0/16:0); Palmityl-CoA; Phosphate; Pyrophosphate; Water

References:
PMID 22409430, PMID 22303259, PMID 9628582, PMID 27862469, PMID 14593172, PMID 12897259, PMID 11130712, PMID 14993207, PMID 9085581, PMID 12068104, PMID 10617197